AGORA2 Fusobacterium nucleatum subsp animalis D11: Exchange/demand reaction
Organism: Fusobacterium nucleatum subsp animalis D11
141 reactions and 110 genes.

1. Demand for ATP, Cytosolic (DM_atp_c_)
   ATP + H2O -> ADP + H+ + phosphate  (cytosol)

2. DNA replication (dreplication)
   -> DNA replication  (cytosol)
   Genes: (556264.3.peg.1188 and 556264.3.peg.1192 and 556264.3.peg.1385 and 556264.3.peg.1825 and 556264.3.peg.2314) or 556264.3.peg.1193 or (556264.3.peg.1296 and 556264.3.peg.1578) or (556264.3.peg.1310 and 556264.3.peg.1596) or (556264.3.peg.142 and 556264.3.peg.143) or (556264.3.peg.1548 and 556264.3.peg.2005) or 556264.3.peg.204 or 556264.3.peg.2157 or 556264.3.peg.2333 or 556264.3.peg.27 or 556264.3.peg.348 or 556264.3.peg.360 or 556264.3.peg.585 or (556264.3.peg.943 and 556264.3.peg.944)

3. Protein biosynthesis (pbiosynthesis)
   -> Protein biosynthesis  (cytosol)
   Genes: 556264.3.peg.1048 and 556264.3.peg.1049 and 556264.3.peg.1102 and 556264.3.peg.1111 and 556264.3.peg.1112 and 556264.3.peg.1113 and 556264.3.peg.1114 and 556264.3.peg.1115 and 556264.3.peg.1116 and 556264.3.peg.1117 and 556264.3.peg.1118 and 556264.3.peg.1119 and 556264.3.peg.1120 and 556264.3.peg.1121 and 556264.3.peg.1122 and 556264.3.peg.1123 and 556264.3.peg.1124 and 556264.3.peg.1125 and 556264.3.peg.1126 and 556264.3.peg.1127 and 556264.3.peg.1128 and 556264.3.peg.1129 and 556264.3.peg.1130 and 556264.3.peg.1132 and 556264.3.peg.1169 and 556264.3.peg.1195 and 556264.3.peg.1196 and 556264.3.peg.12 and 556264.3.peg.1237 and 556264.3.peg.1253 and 556264.3.peg.1255 and 556264.3.peg.1256 and 556264.3.peg.1274 and 556264.3.peg.1276 and 556264.3.peg.1277 and 556264.3.peg.1278 and 556264.3.peg.1279 and 556264.3.peg.1354 and 556264.3.peg.1387 and 556264.3.peg.1388 and 556264.3.peg.1389 and 556264.3.peg.1567 and 556264.3.peg.157 and 556264.3.peg.159 and 556264.3.peg.1607 and 556264.3.peg.1739 and 556264.3.peg.1740 and 556264.3.peg.1744 and 556264.3.peg.1745 and 556264.3.peg.1750 and 556264.3.peg.1751 and 556264.3.peg.1762 and 556264.3.peg.1873 and 556264.3.peg.1933 and 556264.3.peg.1935 and 556264.3.peg.2044 and 556264.3.peg.2045 and 556264.3.peg.2046 and 556264.3.peg.2054 and 556264.3.peg.2088 and 556264.3.peg.2089 and 556264.3.peg.2090 and 556264.3.peg.2094 and 556264.3.peg.2109 and 556264.3.peg.2139 and 556264.3.peg.2140 and 556264.3.peg.2141 and 556264.3.peg.2195 and 556264.3.peg.2354 and 556264.3.peg.2358 and 556264.3.peg.331 and 556264.3.peg.484 and 556264.3.peg.496 and 556264.3.peg.513 and 556264.3.peg.587 and 556264.3.peg.987 and 556264.3.peg.990

4. RNA transcription (rtranscription)
   -> RNA transcription  (cytosol)
   Genes: 556264.3.peg.1168 and 556264.3.peg.1275 and 556264.3.peg.1309 and 556264.3.peg.1834 and 556264.3.peg.1966 and 556264.3.peg.2086 and 556264.3.peg.2087 and 556264.3.peg.2154 and 556264.3.peg.2185 and 556264.3.peg.606

Boundary reactions, cytosol, leaves the system: 4-Hydroxy-benzyl alcohol; S-Adenosyl-4-methylthio-2-oxobutanoate; Sodium; Biotin; cardiolipin (tetratetradecanoyl, n-C14:0); cardiolipin (tetrahexadecanoyl, n-C16:0); cardiolipin (tetraoctadecanoyl, n-C18:0); cardiolipin (14-methyl-pentadecanoyl, iso-C16); 5-Deoxyadenosine; KDO(2)-lipid IV(A) with laurate; [ThiS protein].

Boundary reactions, cytosol, both ways: 4,5-dihydroxy-2,3-pentanedione; Produced biomass; 5,6-Dimethylbenzimidazole; Sulfur; Thiocarboxy-[ThiS protein].

Boundary reactions, extracellular space, both ways: 1,5-Diaminopentane; 4-Aminobutanoate; 7-Aminoclonazepam; Acetate; Acetoacetate; Acetaldehyde; N-acetyl-D-glucosamine; Adenosylcobalamin; L-alanine; L-alanyl-L-aspartate; L-alanyl-L-glutamine; L-alanyl-L-glutamate; L-alanylglycine; L-alanyl-L-histidine; L-alanyl-L-leucine; L-alanyl-L-threonine; 7-Amino Nitrozepam; L-arginine; L-asparagine; L-aspartate; (R)-3-hydroxybutyrate; Biotin; butanol; Butyrate; calcium(2+); Cadmium; L-cysteinylglycine; Chloramphenicol; cholesterol; Citrate; Chloride; Carbon dioxide; Co2+; chromate; Cu2+; L-cysteine; Clonazepam; 1,4-Dihydroxy-2-naphthoate; 2-deoxy-D-ribose; Ethanolamine; Fe2+; Fe3+; Folate; Formate; D-Fructose; Fumarate; D-Galactose; D-glucose; L-glutamine; L-glutamate; Glutarate; Glycine; Glycyl-L-asparagine; Glycyl-L-aspartate; Glycerol; Gly-Cys; Glycyl-L-glutamine; Glycyl-L-glutamate; Glycylleucine; Glycyl-L-methionine; Glycylphenylalanine; Glycylproline; Glycyl-L-tyrosine; proton; Water; Hydrogen sulfide; Hg2+; L-histidine; Hypoxanthine; L-isoleucine; Indole; Isocaproate; potassium; D-lactate; L-lactate; L-leucine; L-lysine; methanol; D-Methionine; L-methionine; L-methionyl-L-alanine; L-Methionine Sulfoxide; magnesium; Mn2+; Menaquinone 8; Sodium; Nicotinate; Nicotinamide; Nitrosochloramphenicol; Ammonium; Nitrazepam, Benzalin, Neozepam; O2; Ornithine; Lead; p-Cresol; L-phenylalanine; Protoheme; hydrogenphosphate; Pimelate; (R)-Pantothenate; Propionate; L-proline; Putrescine; Pyridoxal; Pyridoxal 5-phosphate; Pyruvate; D-ribose; Riboflavin; L-serine; sulfate; Spermidine; Succinate; Thiamin; L-threonine; Thymidine; L-tryptophan; tetradecanoate (n-C14:0); L-tyrosine; uracil; L-valine; Zinc.

Genes: 556264.3.peg.1188, 556264.3.peg.1192, 556264.3.peg.1385, 556264.3.peg.1825, 556264.3.peg.2314, 556264.3.peg.1193, 556264.3.peg.1296, 556264.3.peg.1578, 556264.3.peg.1310, 556264.3.peg.1596, 556264.3.peg.142, 556264.3.peg.143, 556264.3.peg.1548, 556264.3.peg.2005, 556264.3.peg.204, 556264.3.peg.2157, 556264.3.peg.2333, 556264.3.peg.27, 556264.3.peg.348, 556264.3.peg.360, 556264.3.peg.585, 556264.3.peg.943, 556264.3.peg.944, 556264.3.peg.1048, 556264.3.peg.1049, 556264.3.peg.1102, 556264.3.peg.1111, 556264.3.peg.1112, 556264.3.peg.1113, 556264.3.peg.1114, 556264.3.peg.1115, 556264.3.peg.1116, 556264.3.peg.1117, 556264.3.peg.1118, 556264.3.peg.1119, 556264.3.peg.1120, 556264.3.peg.1121, 556264.3.peg.1122, 556264.3.peg.1123, 556264.3.peg.1124, 556264.3.peg.1125, 556264.3.peg.1126, 556264.3.peg.1127, 556264.3.peg.1128, 556264.3.peg.1129, 556264.3.peg.1130, 556264.3.peg.1132, 556264.3.peg.1169, 556264.3.peg.1195, 556264.3.peg.1196, 556264.3.peg.12, 556264.3.peg.1237, 556264.3.peg.1253, 556264.3.peg.1255, 556264.3.peg.1256, 556264.3.peg.1274, 556264.3.peg.1276, 556264.3.peg.1277, 556264.3.peg.1278, 556264.3.peg.1279, 556264.3.peg.1354, 556264.3.peg.1387, 556264.3.peg.1388, 556264.3.peg.1389, 556264.3.peg.1567, 556264.3.peg.157, 556264.3.peg.159, 556264.3.peg.1607, 556264.3.peg.1739, 556264.3.peg.1740, 556264.3.peg.1744, 556264.3.peg.1745, 556264.3.peg.1750, 556264.3.peg.1751, 556264.3.peg.1762, 556264.3.peg.1873, 556264.3.peg.1933, 556264.3.peg.1935, 556264.3.peg.2044, 556264.3.peg.2045, 556264.3.peg.2046, 556264.3.peg.2054, 556264.3.peg.2088, 556264.3.peg.2089, 556264.3.peg.2090, 556264.3.peg.2094, 556264.3.peg.2109, 556264.3.peg.2139, 556264.3.peg.2140, 556264.3.peg.2141, 556264.3.peg.2195, 556264.3.peg.2354, 556264.3.peg.2358, 556264.3.peg.331, 556264.3.peg.484, 556264.3.peg.496, 556264.3.peg.513, 556264.3.peg.587, 556264.3.peg.987, 556264.3.peg.990, 556264.3.peg.1168, 556264.3.peg.1275, 556264.3.peg.1309, 556264.3.peg.1834, 556264.3.peg.1966, 556264.3.peg.2086, 556264.3.peg.2087, 556264.3.peg.2154, 556264.3.peg.2185, 556264.3.peg.606